Vitamin B6 metabolism in Acinetobacter baumannii ABNIH15
Subsystem of AGORA2 Acinetobacter baumannii ABNIH15, a genome-scale metabolic model of Acinetobacter baumannii ABNIH15, version 2.01. It holds 10 reactions and 8 genes.

reaction | equation | compartment | EC | gene rule | PMID
E4PD: Erythrose 4-phosphate dehydrogenase | D-Erythrose 4-phosphate + Water + Nicotinamide adenine dinucleotide ⇌ 4-Phospho-D-erythronate + 2 proton + Nicotinamide adenine dinucleotide - reduced | cytosol | 1.2.1.72 | 1094479.3.3056.peg | -
PERD: Erythronate 4-phosphate (4per) dehydrogenase | 4-Phospho-D-erythronate + Nicotinamide adenine dinucleotide ⇌ proton + Nicotinamide adenine dinucleotide - reduced + 2-Oxo-3-hydroxy-4-phosphobutanoate | cytosol | 1.1.1.290 | 1094479.3.2594_3.peg | -
OHPBAT: O-Phospho-4-hydroxy-L-threonine:2-oxoglutarate aminotransferase | L-glutamate + 2-Oxo-3-hydroxy-4-phosphobutanoate ⇌ 2-Oxoglutarate + O-Phospho-4-hydroxy-L-threonine | cytosol | 2.6.1.52 | 1094479.3.2023.peg | -
4HTHRS: 4-Hydroxy-L-threonine synthase | Water + O-Phospho-4-hydroxy-L-threonine → 4-Hydroxy-L-threonine + hydrogenphosphate | cytosol | 4.2.3.1 | ABNIH15_RS25745 | -
PHTHRDH: NAD-dependent threonine 4-phosphate dehydrogenase | Nicotinamide adenine dinucleotide + O-Phospho-4-hydroxy-L-threonine ⇌ 2-Amino-3-oxo-4-phosphonooxybutyrate + proton + Nicotinamide adenine dinucleotide - reduced | cytosol | 1.1.1.262 | 1094479.3.2906_6.peg | -
PDX5PSYN: pyridoxine 5-phosphate synthase | 3-Amino-2-oxopropyl phosphate + 1-deoxy-D-xylulose 5-phosphate → 2 Water + proton + Pyridoxine 5-phosphate + hydrogenphosphate | cytosol | 2.6.99.2 | 1094479.3.54.peg | -
PDX5PO: Pyridoxine 5-Phosphate Oxidase | O2 + Pyridoxine 5-phosphate → Hydrogen peroxide + Pyridoxal 5-phosphate | cytosol | 1.4.3.5 | 1094479.3.728.peg | -
PDX5PO2: pyridoxine 5-phosphate oxidase (anaerboic | Nicotinamide adenine dinucleotide + Pyridoxine 5-phosphate → proton + Nicotinamide adenine dinucleotide - reduced + Pyridoxal 5-phosphate | cytosol | 1.4.3.5 | - | -
PLPS: Pyridoxine biosynthesis glutamine amidotransferase | Glyceraldehyde 3-phosphate + L-glutamine + D-ribulose 5-phosphate(2-) → L-glutamate + 3 Water + proton + hydrogenphosphate + Pyridoxal 5-phosphate | cytosol | 2.4.2.- | - | -
PYAM5POr: Pyridoxamine 5-Phosphate Oxidase | Water + O2 + Pyridoxamine 5-phosphate → Hydrogen peroxide + Ammonium + Pyridoxal 5-phosphate | cytosol | 1.4.3.5 | ABNIH15_RS23500 | -